Fatty acid biosynthesis - Cardinium endosymbiont of Sogatella furcifera
KEGG pathway cec00061
Organism: Cardinium endosymbiont of Sogatella furcifera (Prokaryotes > Bacteria > Bacteroidota > Cardinium)
Projected from a reference pathway through KEGG orthologs, so not all of it need apply to this organism.
Class: Metabolism > Lipid metabolism

Fatty acid biosynthesis, elongation (module M00083, complete in this genome)
(1) Acetyl-[acyl-carrier protein] + Malonyl-[acyl-carrier protein] => Acetoacetyl-[acp]. Acetyl-[acyl-carrier protein] + Malonyl-[acyl-carrier protein] <=> Acetoacetyl-[acp] + CO2 + Acyl-carrier protein (R04355, EC 2.3.1.179). Catalysed by 3-oxoacyl-[acyl-carrier-protein] synthase II: CE557_425.
(2) Acetoacetyl-[acp] <=> (3R)-3-Hydroxybutanoyl-[acyl-carrier protein]. (3R)-3-Hydroxybutanoyl-[acyl-carrier protein] + NADP+ <=> Acetoacetyl-[acp] + NADPH + H+ (R04533, EC 1.1.1.100). Catalysed by 3-oxoacyl-[acyl-carrier protein] reductase: CE557_438.
(3) (3R)-3-Hydroxybutanoyl-[acyl-carrier protein] <=> But-2-enoyl-[acyl-carrier protein]. (3R)-3-Hydroxybutanoyl-[acyl-carrier protein] <=> But-2-enoyl-[acyl-carrier protein] + H2O (R04428, EC 4.2.1.59). Catalysed by UDP-3-O-[3-hydroxymyristoyl] N-acetylglucosamine deacetylase / 3-hydroxyacyl-[acyl-carrier-protein] dehydratase: CE557_777.
(4) But-2-enoyl-[acyl-carrier protein] <=> Butyryl-[acp]. Butyryl-[acp] + NAD+ <=> But-2-enoyl-[acyl-carrier protein] + NADH + H+ (R04429, EC 1.3.1.9). Catalysed by enoyl-[acyl-carrier protein] reductase / trans-2-enoyl-CoA reductase (NAD+): CE557_333.
(5) Butyryl-[acp] + Malonyl-[acyl-carrier protein] => 3-Oxohexanoyl-[acp]. Butyryl-[acp] + Malonyl-[acyl-carrier protein] <=> 3-Oxohexanoyl-[acp] + CO2 + Acyl-carrier protein (R04952, EC 2.3.1.179). Catalysed by 3-oxoacyl-[acyl-carrier-protein] synthase II: CE557_425.
(6) 3-Oxohexanoyl-[acp] <=> (3R)-3-Hydroxyhexanoyl-[acyl-carrier protein]. (3R)-3-Hydroxyhexanoyl-[acyl-carrier protein] + NADP+ <=> 3-Oxohexanoyl-[acp] + NADPH + H+ (R04953, EC 1.1.1.100). Catalysed by 3-oxoacyl-[acyl-carrier protein] reductase: CE557_438.
(7) (3R)-3-Hydroxyhexanoyl-[acyl-carrier protein] <=> trans-Hex-2-enoyl-[acp]. (3R)-3-Hydroxyhexanoyl-[acyl-carrier protein] <=> trans-Hex-2-enoyl-[acp] + H2O (R04954, EC 4.2.1.59). Catalysed by UDP-3-O-[3-hydroxymyristoyl] N-acetylglucosamine deacetylase / 3-hydroxyacyl-[acyl-carrier-protein] dehydratase: CE557_777.
(8) trans-Hex-2-enoyl-[acp] <=> Hexanoyl-[acp]. Hexanoyl-[acp] + NAD+ <=> trans-Hex-2-enoyl-[acp] + NADH + H+ (R04955, EC 1.3.1.9). Catalysed by enoyl-[acyl-carrier protein] reductase / trans-2-enoyl-CoA reductase (NAD+): CE557_333.
(9) Hexanoyl-[acp] + Malonyl-[acyl-carrier protein] => 3-Oxooctanoyl-[acp]. Hexanoyl-[acp] + Malonyl-[acyl-carrier protein] <=> 3-Oxooctanoyl-[acp] + CO2 + Acyl-carrier protein (R04957, EC 2.3.1.179). Catalysed by 3-oxoacyl-[acyl-carrier-protein] synthase II: CE557_425.
(10) 3-Oxooctanoyl-[acp] <=> (3R)-3-Hydroxyoctanoyl-[acyl-carrier protein]. (3R)-3-Hydroxyoctanoyl-[acyl-carrier protein] + NADP+ <=> 3-Oxooctanoyl-[acp] + NADPH + H+ (R04536, EC 1.1.1.100). Catalysed by 3-oxoacyl-[acyl-carrier protein] reductase: CE557_438.
(11) (3R)-3-Hydroxyoctanoyl-[acyl-carrier protein] <=> trans-Oct-2-enoyl-[acp]. (3R)-3-Hydroxyoctanoyl-[acyl-carrier protein] <=> trans-Oct-2-enoyl-[acp] + H2O (R04537, EC 4.2.1.59). Catalysed by UDP-3-O-[3-hydroxymyristoyl] N-acetylglucosamine deacetylase / 3-hydroxyacyl-[acyl-carrier-protein] dehydratase: CE557_777.
(12) trans-Oct-2-enoyl-[acp] <=> Octanoyl-[acp]. Octanoyl-[acp] + NAD+ <=> trans-Oct-2-enoyl-[acp] + NADH + H+ (R04958, EC 1.3.1.9). Catalysed by enoyl-[acyl-carrier protein] reductase / trans-2-enoyl-CoA reductase (NAD+): CE557_333.
(13) Octanoyl-[acp] + Malonyl-[acyl-carrier protein] => 3-Oxodecanoyl-[acp]. Octanoyl-[acp] + Malonyl-[acyl-carrier protein] <=> 3-Oxodecanoyl-[acp] + CO2 + Acyl-carrier protein (R04960, EC 2.3.1.179). Catalysed by 3-oxoacyl-[acyl-carrier-protein] synthase II: CE557_425.
(14) 3-Oxodecanoyl-[acp] <=> (3R)-3-Hydroxydecanoyl-[acyl-carrier protein]. (3R)-3-Hydroxydecanoyl-[acyl-carrier protein] + NADP+ <=> 3-Oxodecanoyl-[acp] + NADPH (R04534, EC 1.1.1.100). Catalysed by 3-oxoacyl-[acyl-carrier protein] reductase: CE557_438.
(15) (3R)-3-Hydroxydecanoyl-[acyl-carrier protein] <=> trans-Dec-2-enoyl-[acp]. (3R)-3-Hydroxydecanoyl-[acyl-carrier protein] <=> trans-Dec-2-enoyl-[acp] + H2O (R04535, EC 4.2.1.59). Catalysed by UDP-3-O-[3-hydroxymyristoyl] N-acetylglucosamine deacetylase / 3-hydroxyacyl-[acyl-carrier-protein] dehydratase: CE557_777.
(16) trans-Dec-2-enoyl-[acp] <=> Decanoyl-[acp]. Decanoyl-[acp] + NAD+ <=> trans-Dec-2-enoyl-[acp] + NADH + H+ (R04961, EC 1.3.1.9). Catalysed by enoyl-[acyl-carrier protein] reductase / trans-2-enoyl-CoA reductase (NAD+): CE557_333.
(17) Decanoyl-[acp] + Malonyl-[acyl-carrier protein] => 3-Oxododecanoyl-[acp]. Decanoyl-[acp] + Malonyl-[acyl-carrier protein] <=> 3-Oxododecanoyl-[acp] + CO2 + Acyl-carrier protein (R04963, EC 2.3.1.179). Catalysed by 3-oxoacyl-[acyl-carrier-protein] synthase II: CE557_425.
(18) 3-Oxododecanoyl-[acp] <=> (3R)-3-Hydroxydodecanoyl-[acyl-carrier protein]. (3R)-3-Hydroxydodecanoyl-[acyl-carrier protein] + NADP+ <=> 3-Oxododecanoyl-[acp] + NADPH + H+ (R04964, EC 1.1.1.100). Catalysed by 3-oxoacyl-[acyl-carrier protein] reductase: CE557_438.
(19) (3R)-3-Hydroxydodecanoyl-[acyl-carrier protein] <=> trans-Dodec-2-enoyl-[acp]. (3R)-3-Hydroxydodecanoyl-[acyl-carrier protein] <=> trans-Dodec-2-enoyl-[acp] + H2O (R04965, EC 4.2.1.59). Catalysed by UDP-3-O-[3-hydroxymyristoyl] N-acetylglucosamine deacetylase / 3-hydroxyacyl-[acyl-carrier-protein] dehydratase: CE557_777.
(20) trans-Dodec-2-enoyl-[acp] <=> Dodecanoyl-[acyl-carrier protein]. Dodecanoyl-[acyl-carrier protein] + NAD+ <=> trans-Dodec-2-enoyl-[acp] + NADH + H+ (R04724, EC 1.3.1.9). Catalysed by enoyl-[acyl-carrier protein] reductase / trans-2-enoyl-CoA reductase (NAD+): CE557_333.
(21) Dodecanoyl-[acyl-carrier protein] + Malonyl-[acyl-carrier protein] => 3-Oxotetradecanoyl-[acp]. Dodecanoyl-[acyl-carrier protein] + Malonyl-[acyl-carrier protein] <=> 3-Oxotetradecanoyl-[acp] + CO2 + Acyl-carrier protein (R04726, EC 2.3.1.179). Catalysed by 3-oxoacyl-[acyl-carrier-protein] synthase II: CE557_425.
(22) 3-Oxotetradecanoyl-[acp] <=> (3R)-3-Hydroxytetradecanoyl-[acyl-carrier protein]. (3R)-3-Hydroxytetradecanoyl-[acyl-carrier protein] + NADP+ <=> 3-Oxotetradecanoyl-[acp] + NADPH + H+ (R04566, EC 1.1.1.100). Catalysed by 3-oxoacyl-[acyl-carrier protein] reductase: CE557_438.
(23) (3R)-3-Hydroxytetradecanoyl-[acyl-carrier protein] <=> trans-Tetradec-2-enoyl-[acp]. (3R)-3-Hydroxytetradecanoyl-[acyl-carrier protein] <=> trans-Tetradec-2-enoyl-[acp] + H2O (R04568, EC 4.2.1.59). Catalysed by UDP-3-O-[3-hydroxymyristoyl] N-acetylglucosamine deacetylase / 3-hydroxyacyl-[acyl-carrier-protein] dehydratase: CE557_777.
(24) trans-Tetradec-2-enoyl-[acp] <=> Tetradecanoyl-[acp]. Tetradecanoyl-[acp] + NAD+ <=> trans-Tetradec-2-enoyl-[acp] + NADH + H+ (R04966, EC 1.3.1.9). Catalysed by enoyl-[acyl-carrier protein] reductase / trans-2-enoyl-CoA reductase (NAD+): CE557_333.
(25) Tetradecanoyl-[acp] + Malonyl-[acyl-carrier protein] => 3-Oxohexadecanoyl-[acp]. Tetradecanoyl-[acp] + Malonyl-[acyl-carrier protein] <=> 3-Oxohexadecanoyl-[acp] + CO2 + Acyl-carrier protein (R04968, EC 2.3.1.179). Catalysed by 3-oxoacyl-[acyl-carrier-protein] synthase II: CE557_425.
(26) 3-Oxohexadecanoyl-[acp] <=> (3R)-3-Hydroxypalmitoyl-[acyl-carrier protein]. (3R)-3-Hydroxypalmitoyl-[acyl-carrier protein] + NADP+ <=> 3-Oxohexadecanoyl-[acp] + NADPH + H+ (R04543, EC 1.1.1.100). Catalysed by 3-oxoacyl-[acyl-carrier protein] reductase: CE557_438.
(27) (3R)-3-Hydroxypalmitoyl-[acyl-carrier protein] <=> trans-Hexadec-2-enoyl-[acp]. (3R)-3-Hydroxypalmitoyl-[acyl-carrier protein] <=> trans-Hexadec-2-enoyl-[acp] + H2O (R04544, EC 4.2.1.59). Catalysed by UDP-3-O-[3-hydroxymyristoyl] N-acetylglucosamine deacetylase / 3-hydroxyacyl-[acyl-carrier-protein] dehydratase: CE557_777.
(28) trans-Hexadec-2-enoyl-[acp] <=> Hexadecanoyl-[acp]. Hexadecanoyl-[acp] + NAD+ <=> trans-Hexadec-2-enoyl-[acp] + NADH + H+ (R04969, EC 1.3.1.9). Catalysed by enoyl-[acyl-carrier protein] reductase / trans-2-enoyl-CoA reductase (NAD+): CE557_333.

Fatty acid biosynthesis, initiation (module M00082, complete in this genome)
(1) Acetyl-CoA <=> Malonyl-CoA. ATP + Acetyl-CoA + HCO3- <=> ADP + Orthophosphate + Malonyl-CoA (R00742, EC 6.4.1.2). Catalysed by acetyl-CoA carboxylase, biotin carboxylase subunit: CE557_420; acetyl-CoA carboxylase carboxyl transferase subunit alpha: CE557_504; acetyl-CoA carboxylase carboxyl transferase subunit beta: CE557_127; acetyl-CoA carboxylase biotin carboxyl carrier protein: CE557_419.
(2) Malonyl-CoA => Malonyl-[acyl-carrier protein]. Malonyl-CoA + Acyl-carrier protein <=> CoA + Malonyl-[acyl-carrier protein] (R01626, EC 2.3.1.39). Catalysed by [acyl-carrier-protein] S-malonyltransferase: CE557_437.
(3) From the substrate of step 1: Acetyl-CoA => Acetyl-[acyl-carrier protein]. Reaction R01624. No gene is listed for this step.
(4) Acetyl-[acyl-carrier protein] + Malonyl-[acyl-carrier protein] => Acetoacetyl-[acp]. Reaction R04355 (CE557_425), as in step 1 of module M00083.
  Alternative to steps 3-4: Acetyl-CoA + Malonyl-[acyl-carrier protein] => Acetoacetyl-[acp]. Acetyl-CoA + Malonyl-[acyl-carrier protein] <=> Acetoacetyl-[acp] + CoA + CO2 (R10707, EC 2.3.1.180). Catalysed by 3-oxoacyl-[acyl-carrier-protein] synthase III: CE557_417.

Further reactions
  Hexadecanoic acid => Palmitoyl-CoA. ATP + Hexadecanoic acid + CoA <=> AMP + Palmitoyl-CoA + Diphosphate (R01280, EC 6.2.1.3). Catalysed by long-chain-fatty-acid---CoA ligase: CE557_688.
  Acyl-[acyl-carrier protein] + Malonyl-[acyl-carrier protein] => 3-Oxoacyl-[acyl-carrier protein]. Acyl-[acyl-carrier protein] + Malonyl-[acyl-carrier protein] <=> 3-Oxoacyl-[acyl-carrier protein] + CO2 + Acyl-carrier protein (R02768, EC 2.3.1.179). Catalysed by 3-oxoacyl-[acyl-carrier-protein] synthase II: CE557_425.
  3-Oxoacyl-[acyl-carrier protein] <=> (3R)-3-Hydroxyacyl-[acyl-carrier protein]. (3R)-3-Hydroxyacyl-[acyl-carrier protein] + NADP+ <=> 3-Oxoacyl-[acyl-carrier protein] + NADPH + H+ (R02767, EC 1.1.1.100). Catalysed by 3-oxoacyl-[acyl-carrier protein] reductase: CE557_438.
  (3R)-3-Hydroxyacyl-[acyl-carrier protein] <=> trans-2,3-Dehydroacyl-[acyl-carrier protein]. (3R)-3-Hydroxyacyl-[acyl-carrier protein] <=> trans-2,3-Dehydroacyl-[acyl-carrier protein] + H2O (R10208, EC 4.2.1.59). Catalysed by UDP-3-O-[3-hydroxymyristoyl] N-acetylglucosamine deacetylase / 3-hydroxyacyl-[acyl-carrier-protein] dehydratase: CE557_777.
  trans-2,3-Dehydroacyl-[acyl-carrier protein] <=> Acyl-[acyl-carrier protein]. Acyl-[acyl-carrier protein] + NAD+ <=> trans-2,3-Dehydroacyl-[acyl-carrier protein] + NADH + H+ (R01403, EC 1.3.1.9). Catalysed by enoyl-[acyl-carrier protein] reductase / trans-2-enoyl-CoA reductase (NAD+): CE557_333.
  Hexadecanoyl-[acp] + Malonyl-[acyl-carrier protein] => 3-Oxostearoyl-[acp]. Hexadecanoyl-[acp] + Malonyl-[acyl-carrier protein] <=> 3-Oxostearoyl-[acp] + Acyl-carrier protein + CO2 (R07762, EC 2.3.1.179). Catalysed by 3-oxoacyl-[acyl-carrier-protein] synthase II: CE557_425.
  3-Oxostearoyl-[acp] <=> (3R)-3-Hydroxyoctadecanoyl-[acyl-carrier protein]. 3-Oxostearoyl-[acp] + NADPH + H+ <=> (3R)-3-Hydroxyoctadecanoyl-[acyl-carrier protein] + NADP+ (R07763, EC 1.1.1.100). Catalysed by 3-oxoacyl-[acyl-carrier protein] reductase: CE557_438.
  Long-chain fatty acid => Long-chain acyl-CoA. ATP + Long-chain fatty acid + CoA <=> AMP + Diphosphate + Long-chain acyl-CoA (R00390, EC 6.2.1.3). Catalysed by long-chain-fatty-acid---CoA ligase: CE557_688.

Other genes on the map
  CE557_424: acyl carrier protein [K02078]

Modules complete in this genome
  beta-Oxidation, acyl-CoA synthesis (M00086)
  Fatty acid biosynthesis, initiation (M00082)
  Fatty acid biosynthesis, elongation (M00083)
